Lysine biosynthesis in an organism or community that the file does not name
Subsystem of 2015_01_13_model (marichards/methanococcus), a genome-scale metabolic model of an organism or community that the file does not name. It holds 9 reactions and 5 genes.
The model file names no subsystems; reactions are grouped by the subsystem or pathway that their identifiers have in BiGG, VMH, KEGG or MetaCyc, so a group may be only a fragment of its pathway.

reaction | equation | compartment | EC | gene rule | PMID
rxn03012 | L-2-Amino-6-oxopimelate -> H + H2O + tetrahydrodipicolinate | cytosol | 3.5.99.- | - | -
Acetyl-CoA:L-2,3,4,5-tetrahydrodipicolinate N2-acetyltransferase | Acetyl-CoA + H2O + tetrahydrodipicolinate -> CoA + L-2-Acetamido-6-oxopimelate | cytosol | 2.3.1.89 | mmp0350 | -
Acetyl-L,L-diaminopimelate aminotransferase | L-Glutamate + L-2-Acetamido-6-oxopimelate -> 2-Oxoglutarate + N-acetyl-LL-2_6-diaminopimelate | cytosol | 2.6.1.- | mmp1072 | -
N6-Acetyl-LL-2,6-diaminoheptanedioate amidohydrolase | H2O + N-acetyl-LL-2_6-diaminopimelate -> Acetate + LL-2_6-Diaminopimelate | cytosol | 3.5.1.47 | - | -
LL-2,6-Diaminoheptanedioate 2-epimerase | LL-2_6-Diaminopimelate <-> meso-2_6-Diaminopimelate | cytosol | 5.1.1.7 | mmp0917 | -
meso-2,6-Diaminoheptanedioate carboxy-lyase | H + meso-2_6-Diaminopimelate -> CO2 + L-Lysine | cytosol | 4.1.1.20 | mmp1200 | -
UDP-N-acetylmuramoyl-L-alanyl-D-glutamate:meso-2,6- | ATP + meso-2_6-Diaminopimelate + UDP-N-acetylmuramoyl-L-alanyl-D-glutamate -> H + Phosphate + ADP + UDP-N-acetylmuramoyl-L-alanyl-D-gamma-glutamyl-meso-2-6-diaminopimelate | cytosol | 6.3.2.13 | - | -
UDP-N-acetylmuramoyl-L-alanyl-D-glutamyl-meso-2,6- | ATP + UDP-N-acetylmuramoyl-L-alanyl-D-gamma-glutamyl-meso-2-6-diaminopimelate + Ala-Ala -> H + Phosphate + ADP + UDP-N-acetylmuramoyl-L-alanyl-D-glutamyl-6-carboxy-L-lysyl-D-alanyl-_D-alanine | cytosol | 6.3.2.10, 6.3.2.15 | - | -
2,3,4,5-Tetrahydrodipicolinate:NADP+ oxidoreductase | H + NADPH + Dihydrodipicolinate -> NADP + tetrahydrodipicolinate | cytosol | 1.3.1.26 | mmp0923 | -